One subsystem of AGORA2 Streptococcus oralis SK313, a genome-scale metabolic model of Streptococcus oralis SK313, version 2.01: 8 reactions and 7 genes.

reaction | equation | compartment | EC | gene rule | PMID
5aizc decarboxylase | 5-amino-1-(5-phospho-D-ribosyl)imidazole-4-carboxylate + proton -> 5-amino-1-(5-phospho-D-ribosyl)imidazole + Carbon dioxide | cytosol | 4.1.1.21 | (Streptococcus_oralis_SK313__.RAST.CDS.87 and Streptococcus_oralis_SK313__.RAST.CDS.88) or Streptococcus_oralis_SK313__.RAST.CDS.88 or Streptococcus_oralis_SK313__.RAST.CDS.87 | -
5-Nucleotidase (IMP) | Water + IMP -> Inosine + hydrogenphosphate | cytosol | 3.1.3.5, 3.1.3.99 | Streptococcus_oralis_SK313__.RAST.CDS.1709 | -
Purine-Nucleoside Phosphorylase (Inosine) | Inosine + hydrogenphosphate <-> Hypoxanthine + alpha-D-Ribose 1-phosphate | cytosol | 2.4.2.1, 2.4.2.15 | Streptococcus_oralis_SK313__.RAST.CDS.984 or Streptococcus_oralis_SK313__.RAST.CDS.981 | -
Purine-Nucleoside Phosphorylase (Deoxyinosine) | Deoxyinosine + hydrogenphosphate <-> 2-Deoxy-D-ribose 1-phosphate + Hypoxanthine | cytosol | 2.4.2.1, 2.4.2.4 | Streptococcus_oralis_SK313__.RAST.CDS.984 or Streptococcus_oralis_SK313__.RAST.CDS.981 | -
Purine-Nucleoside Phosphorylase (Deoxyadenosine) | 2-deoxyadenosine + hydrogenphosphate <-> 2-Deoxy-D-ribose 1-phosphate + Adenine | cytosol | 2.4.2.1 | Streptococcus_oralis_SK313__.RAST.CDS.981 or Streptococcus_oralis_SK313__.RAST.CDS.984 | -
Purine-Nucleoside Phosphorylase (Deoxyguanosine) | Deoxyguanosine + hydrogenphosphate <-> 2-Deoxy-D-ribose 1-phosphate + Guanine | cytosol | 2.4.2.1, 2.4.2.4 | Streptococcus_oralis_SK313__.RAST.CDS.981 or Streptococcus_oralis_SK313__.RAST.CDS.984 | -
Purine-Nucleoside Phosphorylase (Guanosine) | Guanosine + hydrogenphosphate <-> Guanine + alpha-D-Ribose 1-phosphate | cytosol | 2.4.2.1, 2.4.2.15 | Streptococcus_oralis_SK313__.RAST.CDS.984 or Streptococcus_oralis_SK313__.RAST.CDS.981 | -
xanthine phosphoribosyltransferase | 5-Phospho-alpha-D-ribose 1-diphosphate + Xanthine -> Diphosphate + Xanthosine 5-phosphate | cytosol | 2.4.2.22, 2.4.2.8 | Streptococcus_oralis_SK313__.RAST.CDS.1814 or Streptococcus_oralis_SK313__.RAST.CDS.237 | -

Genes: Streptococcus_oralis_SK313__.RAST.CDS.87, Streptococcus_oralis_SK313__.RAST.CDS.88, Streptococcus_oralis_SK313__.RAST.CDS.1709, Streptococcus_oralis_SK313__.RAST.CDS.981, Streptococcus_oralis_SK313__.RAST.CDS.984, Streptococcus_oralis_SK313__.RAST.CDS.1814, Streptococcus_oralis_SK313__.RAST.CDS.237

Subsystem: Purine catabolism